495.30 (emmamglass/ProbioticsAndWomensHealth): Ubiquinone and other terpenoid-quinone biosynthesis
Organism: Neisseria elongata
20 reactions and 25 genes.
The model file names no subsystems; reactions are grouped by the subsystem or pathway that their identifiers have in BiGG, VMH, KEGG or MetaCyc, so a group may be only a fragment of its pathway.
The model names genes by KEGG entries, such as nel:NELON_02155. These are probably homologs, not this organism's own genes.

- L-Tyrosine + 2-Oxoglutarate <=> p-hydroxyphenylpyruvate + L-Glutamate in the cytosol. Tyrosine Transaminase (EC 2.6.1.1, 2.6.1.5, 2.6.1.57), encoded by nel:NELON_02155 or nel:NELON_08250 or nel:NELON_08240 or pmut:DPM13_18890 or mdv:C5Q96_00430.
- 2-Octaprenyl-3-methyl-5-hydroxy-6-methoxy-1,4-benzoquinone + S-Adenosyl-L-methionine <=> Ubiquinone-8 + S-Adenosyl-homocysteine + 3 H+ in the cytosol. R05614 (EC 2.1.1.64), encoded by nel:NELON_00900 or ali:AZOLI_p60002.
- 2-Octaprenyl-6-hydroxyphenol + S-Adenosyl-L-methionine <=> 2-Octaprenyl-6-methoxyphenol + S-Adenosyl-homocysteine + H+ in the cytosol. S-Adenosyl-L-Methionine:3-(All-Trans-Octaprenyl)Benzene-1,2-Diol 2-O-Methyltransferase (EC 2.1.1.222), encoded by nel:NELON_00900 or ali:AZOLI_p60002.
- 3-Polyprenylcatechol + S-Adenosyl-L-methionine <=> 2-Polyprenyl-6-methoxyphenol + S-Adenosyl-homocysteine + H+ in the cytosol. S-Adenosyl-L-Methionine:3-Polyprenylcatechol 1-O-Methyltransferase; (EC 2.1.1.-, 2.1.1.222), encoded by nel:NELON_00900 or ali:AZOLI_p60002.
- 2-Polyprenyl-3-methyl-5-hydroxy-6-methoxy-1,4-benzoquinone + S-Adenosyl-L-methionine <=> S-Adenosyl-homocysteine + Q in the cytosol. R08781 (EC 2.1.1.114, 2.1.1.64), encoded by nel:NELON_00900 or ali:AZOLI_p60002.
- 2-Polyprenyl-6-methoxy-1,4-benzoquinone + S-Adenosyl-L-methionine <=> 2-Polyprenyl-3-methyl-6-methoxy-1,4-benzoquinone + S-Adenosyl-homocysteine + H+ in the cytosol. R08774 (EC 2.1.1.201), encoded by nel:NELON_07125 or amt:Amet_1440 or nmj:NM96_03440 or eex:EZJ17_09280.
- 2dmmq7 + S-Adenosyl-L-methionine <=> S-Adenosyl-homocysteine + H+ + mql7 in the cytosol. S-Adenosyl-L-Methione:Demethylmenaquinone Methyltransferase (EC 2.1.1.163), encoded by nel:NELON_07125 or amt:Amet_1440 or nmj:NM96_03440 or eex:EZJ17_09280.
- Demethylmenaquinol + S-Adenosyl-L-methionine <=> S-Adenosyl-homocysteine + H+ + Menaquinol in the cytosol. S-adenosyl-L-methione:demethylmenaquinol methyltransferase (EC 2.1.1.163), encoded by nel:NELON_07125 or amt:Amet_1440 or nmj:NM96_03440 or eex:EZJ17_09280.
- mql7 + NADH + H+ <=> Menaquinol + NAD in the cytosol. Nadh:Menaquinone Oxidoreductase (EC 1.6.5.2), encoded by nel:NELON_09350 or dat:HRM2_16600 or nsi:A6J88_07345 or esj:SJ05684_b55300 or cvi:CV_0290 or cum:NI26_09270.
- Chorismate => 4-Hydroxybenzoate + Pyruvate in the cytosol. chorismate pyruvate-lyase (4-hydroxybenzoate-forming) (EC 4.1.3.40), encoded by nel:NELON_07170.
- 4-Hydroxybenzoate + Farnesylfarnesylgeraniol => 3-Octaprenyl-4-hydroxybenzoate + PPi + H+ in the cytosol. All-Trans-Octaprenyl-Diphosphate:4-Hydroxybenzoate 3-Octaprenyltransferase (EC 2.5.1.-, 2.5.1.39), encoded by nel:NELON_03355.
- Polyprenyl diphosphate + 4-Hydroxybenzoate <=> PPi + H+ + 4-Hydroxy-3-polyprenylbenzoate in the cytosol. Polyisopentenylpyrolinate:4-hydroxybenzoate nonaprenyltransferase (EC 2.5.1.-, 2.5.1.39), encoded by nel:NELON_03355.
- 2-Polyprenylphenol + CO2 <=> 4-Hydroxy-3-polyprenylbenzoate + H+ in the cytosol. 4-hydroxy-3-polyprenylbenzoate carboxy-lyase (EC 4.1.1.-), encoded by nel:NELON_05900 or nel:NELON_00495.
- 2-Octaprenyl-6-methoxy-1,4-benzoquinone + S-Adenosyl-L-methionine => 2-Octaprenyl-3-methyl-6-methoxy-1,4-benzoquinone + S-Adenosyl-homocysteine + H+ in the cytosol. rxn03397_c (EC 2.1.1.201), encoded by nel:NELON_07125 or amt:Amet_1440 or nmj:NM96_03440 or eex:EZJ17_09280.
- Demethylphylloquinone + S-Adenosyl-L-methionine => Vitamin K1 + S-Adenosyl-homocysteine + H+ in the cytosol. rxn04674 (EC 2.1.1.163), encoded by nel:NELON_07125 or amt:Amet_1440 or nmj:NM96_03440 or eex:EZJ17_09280.
- 4-Hydroxybenzoyl-CoA + H2O => CoA + H+ + 4-Hydroxybenzoate in the cytosol. 4-Hydroxybenzoyl-CoA hydrolase (EC 3.1.2.23), encoded by samy:DB32_003306.
- Chorismate <=> Isochorismate in the cytosol. Menf (EC 5.4.4.2, 5.4.99.6), encoded by obt:OPIT5_19020.
- 2-Octaprenylphenol + NADPH + O2 + H+ => 2-Octaprenyl-6-hydroxyphenol + H2O + NADP in the cytosol. rxn03394 (EC 1.14.13.-), encoded by nel:NELON_00255.
- NADPH + O2 + H+ + 2-Polyprenylphenol <=> H2O + NADP + 3-Polyprenylcatechol in the cytosol. 2-polyprenylphenol,NADPH:oxygen oxidoreductase (6-hydroxylating), encoded by nel:NELON_00255.
- 1,4-Dihydroxy-2-naphthoyl-CoA + H2O => 1-4-Dihydroxy-2-naphthoate + CoA + H+ in the cytosol. 1,4-dihydroxy-2-naphthoyl-CoA hydrolase (EC 3.1.2.28), encoded by syn:slr0204.